Vitamin B2 metabolism in Staphylococcus aureus M0695
Subsystem of AGORA2 Staphylococcus aureus M0695, a genome-scale metabolic model of Staphylococcus aureus M0695, version 2.01. It holds 14 reactions and 13 genes.

1. 3,4-Dihydroxy-2-butanone-4-phosphate synthase, EC 4.1.99.12
   D-ribulose 5-phosphate(2-) → 3,4-dihydroxy-2-butanone 4-phosphate + Formate + H+  (cytosol)
   Genes: 1213725.3.1662_6.peg

2. riboflavin synthase, EC 2.5.1.9
   4-(1-D-Ribitylamino)-5-aminouracil + 3,4-dihydroxy-2-butanone 4-phosphate → 6,7-Dimethyl-8-(1-D-ribityl)lumazine + 2 H2O + phosphate  (cytosol)
   Genes: 1213725.3.1661_8.peg

3. riboflavin synthase, EC 2.5.1.9
   2 6,7-Dimethyl-8-(1-D-ribityl)lumazine → 4-(1-D-Ribitylamino)-5-aminouracil + Riboflavin  (cytosol)
   Genes: 1213725.3.1663_10.peg

4. Riboflavin Kinase, EC 2.7.1.26
   ATP + Riboflavin → ADP + FMN + H+  (cytosol)
   Genes: 1213725.3.1168_17_19.peg

5. FMN Adenylyltransferase, EC 2.7.7.2
   ATP + FMN + H+ → FAD + Diphosphate  (cytosol)
   Genes: 1213725.3.1168_17_19.peg

6. FMN reductase, EC 1.5.1.29
   FMN + H+ + NADH → Reduced FMN + NAD+  (cytosol)
   Genes: B461_RS09735

7. diaminohydroxyphosphoribosylaminopryrimidine deaminase (25drapp), EC 3.5.4.26
   2,5-Diamino-6-(ribosylamino)-4-(3H)-pyrimidinone 5-phosphate + H2O + H+ → 5-Amino-6-(5-phosphoribosylamino)uracil + Ammonium  (cytosol)
   Genes: 1213725.3.1664_2_5.peg

8. 5-amino-6-(5-phosphoribosylamino)uracil reductase, EC 1.1.1.193
   5-Amino-6-(5-phosphoribosylamino)uracil + H+ + NADPH → 5-Amino-6-(5-phosphoribitylamino)uracil + NADP+  (cytosol)
   Genes: 1213725.3.1664_2_5.peg

9. pyrimidine phosphatase, EC 3.1.3.-
   5-Amino-6-(5-phosphoribitylamino)uracil + H2O → 4-(1-D-Ribitylamino)-5-aminouracil + phosphate  (cytosol)
   Genes: 1213725.3.866.peg

10. Ferroxidase, EC 1.16.3.1
   4 Fe2+ + 4 H+ + O2 → 4 Fe3+ + 2 H2O  (cytosol)
   Genes: B461_RS06445

11. GTP cyclohydrolase II, EC 3.5.4.25
   GTP + 3 H2O → 2,5-Diamino-6-hydroxy-4-(5-phosphoribosylamino)-pyrimidine + Formate + 2 H+ + Diphosphate  (cytosol)
   Genes: 1213725.3.1662_6.peg

12. diaminohydroxyphosphoribosylaminopyrimidine deaminase, EC 3.5.4.26
   2,5-Diamino-6-hydroxy-4-(5-phosphoribosylamino)-pyrimidine + H2O + H+ → 5-Amino-6-(5-phosphoribosylamino)uracil + Ammonium  (cytosol)
   Genes: B461_RS16380 and B461_RS16380

13. GTP diphosphokinase, EC 2.7.6.5
   ATP + GTP → AMP + Guanosine 3-diphosphate 5-triphosphate + H+  (cytosol)
   Genes: B461_RS15735 or (B461_RS08240 or B461_RS12650)

14. 5-Nucleotidase (dTMP), EC 3.1.3.35, 3.1.3.5, 3.1.3.89
   H2O + NMN → phosphate + N-Ribosylnicotinamide  (cytosol)
   Genes: B461_RS09355